698952.3 (emmamglass/bacterialvaginosis_interactions): Metabolism of xenobiotics by cytochrome P450
Organism: Gardnerella vaginalis 0288E
20 reactions and 2 genes.
The model file names no subsystems; reactions are grouped by the subsystem or pathway that their identifiers have in BiGG, VMH, KEGG or MetaCyc, so a group may be only a fragment of its pathway.
Identifiers like gvg:HMPREF0421_20841 are KEGG genes, often of other species, which seem to stand in for this genome's matching genes.

1. Trichloroethanol:NAD+ oxidoreductase, EC 1.1.1.1
   Chloral hydrate + NADH + H+ <=> Trichloroethanol + H2O + NAD  (cytosol)
   Genes: gvg:HMPREF0421_20841

2. glutathione-S-transferase, EC 2.5.1.18
   GSH + 2,3-Epoxyaflatoxin B1 <=> Aflatoxin B1exo-8,9-epoxide-GSH  (cytosol)
   Genes: abs:AZOBR_p1130155

3. 1,1-Dichloroethylene-Epoxide:Glutathione S-(Chloroepoxyethyl)Transferase [2-(S-Glutathionyl)Acetyl-Chloride-Forming], EC 2.5.1.18
   2,2-Dichlorooxirane + GSH <=> 2-(S-Glutathionyl)acetyl chloride + Cl- + H+  (cytosol)
   Genes: abs:AZOBR_p1130155

4. Trichloroethene:Glutathione S-(1,2-Dichlorovinyl)Transferase, EC 2.5.1.18
   TCE + GSH <=> DCVG + H+ + Cl-  (cytosol)
   Genes: abs:AZOBR_p1130155

5. 2-(S-Glutathionyl)Acetyl-Chloride:Glutathione 2-(S-Glutathionyl)Acetyltransferase, EC 2.5.1.18
   GSH + 2-(S-Glutathionyl)acetyl chloride <=> 2-(S-Glutathionyl)acetyl glutathione + H+ + Cl-  (cytosol)
   Genes: abs:AZOBR_p1130155

6. Chloroacetyl-Chloride:Glutathione S-Chloroacetyltransferase, EC 2.5.1.18
   Chloroacetyl chloride + GSH <=> S-(2-Chloroacetyl)glutathione + H+ + Cl-  (cytosol)
   Genes: abs:AZOBR_p1130155

7. 1-Nitro-5-Hydroxy-6-Glutathionyl-5,6-Dihydronaphthalene Glutathione-Lyase (Epoxide-Forming), EC 2.5.1.18
   1-Nitronaphthalene-5,6-oxide + GSH <=> 1-Nitro-5-hydroxy-6-glutathionyl-5,6-dihydronaphthalene  (cytosol)
   Genes: abs:AZOBR_p1130155

8. 1-Nitro-7-Hydroxy-8-Glutathionyl-7,8-Dihydronaphthalene Glutathione-Lyase (Epoxide-Forming), EC 2.5.1.18
   1-Nitronaphthalene-7,8-oxide + GSH <=> 1-Nitro-7-hydroxy-8-glutathionyl-7,8-dihydronaphthalene  (cytosol)
   Genes: abs:AZOBR_p1130155

9. 2,3-Dihydro-2-S-Glutathionyl-3-Hydroxy Bromobenzene Glutathione-Lyase (Epoxide-Forming), EC 2.5.1.18
   Bromobenzene-2,3-oxide + GSH <=> 2,3-Dihydro-2-S-glutathionyl-3-hydroxy bromobenzene  (cytosol)
   Genes: abs:AZOBR_p1130155

10. 7,8-dihydro-7-hydroxy-8-S-glutathionyl-benzo[a]pyrene hydrolase, EC 2.5.1.18
   Benzo[a]pyrene-cis-7,8-dihydrodiol + GSH <=> 7,8-Dihydro-7-hydroxy-8-S-glutathionyl-benzo[a]pyrene + H2O  (cytosol)
   Genes: abs:AZOBR_p1130155

11. (1S)-Hydroxy-(2S)-Glutathionyl-1,2-Dihydronaphthalene Glutathione-Lyase (Epoxide-Forming), EC 2.5.1.18
   (1S,2R)-Naphthalene epoxide + GSH <=> (1S)-Hydroxy-(2S)-glutathionyl-1,2-dihydronaphthalene  (cytosol)
   Genes: abs:AZOBR_p1130155

12. S-(2,2-Dichloro-1-Hydroxy)Ethyl-Glutathione 2,2-Dichloroacetaldehyde-Lyase (Glutathione-Forming), EC 2.5.1.18
   2,2-Dichloroacetaldehyde + GSH <=> S-(2,2-Dichloro-1-hydroxy)ethyl glutathione  (cytosol)
   Genes: abs:AZOBR_p1130155

13. 4,5-Dihydro-4-Hydroxy-5-S-Glutathionyl-Benzo[A]Pyrene Glutathione-Lyase (Epoxide-Forming), EC 2.5.1.18
   Benzo[a]pyrene-4,5-oxide + GSH <=> 4,5-Dihydro-4-hydroxy-5-S-glutathionyl-benzo[a]pyrene  (cytosol)
   Genes: abs:AZOBR_p1130155

14. 2-Bromoacetaldehyde:Glutathione S-(Formylmethyl)Transferase, EC 2.5.1.18
   2-Bromoacetaldehyde + GSH <=> HBr + S-(Formylmethyl)glutathione + H+  (cytosol)
   Genes: abs:AZOBR_p1130155

15. 1,2-Dibromoethane:Glutathione Ethylenetransferase, EC 2.5.1.18
   1,2-Dibromoethane + GSH <=> Glutathione episulfonium ion + H+ + 2 HBr  (cytosol)
   Genes: abs:AZOBR_p1130155

16. (1R)-Glutathionyl-(2R)-Hydroxy-1,2-Dihydronaphthalene Glutathione-Lyase (Epoxide-Forming), EC 2.5.1.18
   GSH + (1S,2R)-Naphthalene epoxide <=> (1R)-Glutathionyl-(2R)-hydroxy-1,2-dihydronaphthalene  (cytosol)
   Genes: abs:AZOBR_p1130155

17. 3,4-Dihydro-3-Hydroxy-4-S-Glutathionyl Bromobenzene Glutathione-Lyase (Epoxide-Forming), EC 2.5.1.18
   Bromobenzene-3,4-oxide + GSH <=> 3,4-Dihydro-3-hydroxy-4-S-glutathionyl bromobenzene  (cytosol)
   Genes: abs:AZOBR_p1130155

18. 1-Nitro-5-Glutathionyl-6-Hydroxy-5,6-Dihydronaphthalene Glutathione-Lyase (Epoxide-Forming), EC 2.5.1.18
   GSH + 1-Nitronaphthalene-5,6-oxide <=> 1-Nitro-5-glutathionyl-6-hydroxy-5,6-dihydronaphthalene  (cytosol)
   Genes: abs:AZOBR_p1130155

19. (1R)-Hydroxy-(2R)-Glutathionyl-1,2-Dihydronaphthalene Glutathione-Lyase (Epoxide-Forming), EC 2.5.1.18
   (1R,2S)-Naphthalene epoxide + GSH <=> (1R)-Hydroxy-(2R)-glutathionyl-1,2-dihydronaphthalene  (cytosol)
   Genes: abs:AZOBR_p1130155

20. 1-Nitro-7-Glutathionyl-8-Hydroxy-7,8-Dihydronaphthalene Glutathione-Lyase (Epoxide-Forming), EC 2.5.1.18
   GSH + 1-Nitronaphthalene-7,8-oxide <=> 1-Nitro-7-glutathionyl-8-hydroxy-7,8-dihydronaphthalene  (cytosol)
   Genes: abs:AZOBR_p1130155